One subsystem of AGORA2 Escherichia coli KTE77, a genome-scale metabolic model of Escherichia coli KTE77, version 2.01: 34 reactions and 39 genes.

1. 3-hydroxycinnamate hydroxylase, EC 1.14.13.-
   3-hydroxycinnamic acid + H+ + NADH + O2 -> 2,3-dihydroxicinnamic acid + H2O + NAD+  (cytosol)
   Genes: A1UQ_RS18155

2. 2,3-dihydroxycinnamate 1,2-dioxygenase, EC 1.13.11.16
   2,3-dihydroxicinnamic acid + O2 -> H+ + 2-hydroxy-6-ketononatrienedioate  (cytosol)
   Genes: A1UQ_RS18150

3. 2-hydroxy-6-ketononotrienedioate hydrolase, EC 3.7.1.14
   H2O + 2-hydroxy-6-ketononatrienedioate -> Fumarate + H+ + 2-Oxopent-4-enoate  (cytosol)
   Genes: A1UQ_RS18145

4. 2-oxopent-4-enoate hydratase, EC 4.2.1.80
   H2O + 2-Oxopent-4-enoate -> 4-Hydroxy-2-oxopentanoate  (cytosol)
   Genes: A1UQ_RS18140 or WP_000160710.1

5. 4-hydroxy-2-oxopentanoate aldolase, EC 4.1.3.39
   4-Hydroxy-2-oxopentanoate -> Acetaldehyde + Pyruvate  (cytosol)
   Genes: (A1UQ_RS18130 or WP_001013499.1) or (WP_001013499.1 or A1UQ_RS18130)

6. 3-(3-hydroxy-phenyl)propionate hydroxylase, EC 1.14.13.-
   3-(3-hydroxy-phenyl)propionate + H+ + NADH + O2 -> 3-(2,3-Dihydroxyphenyl)propanoate + H2O + NAD+  (cytosol)
   Genes: A1UQ_RS18155

7. 2,3-dihydroxypheylpropionate 1,2-dioxygenase, EC 1.13.11.16
   3-(2,3-Dihydroxyphenyl)propanoate + O2 -> H+ + 2-Hydroxy-6-oxonona-2,4-diene-1,9-dioate  (cytosol)
   Genes: A1UQ_RS18150

8. 2-hydroxy-6-ketonona-2,4-dienedioic acid hydrolase, EC 3.7.1.-
   H2O + 2-Hydroxy-6-oxonona-2,4-diene-1,9-dioate -> H+ + 2-Oxopent-4-enoate + Succinate  (cytosol)
   Genes: A1UQ_RS18145

9. Cinnamate dioxygenase, EC 1.14.12.19, 1.14.12.-
   trans-Cinnamate + H+ + NADH + O2 -> cis-3-(3-carboxyethenyl)-3,5-cyclohexadiene-1,2-diol + NAD+  (cytosol)
   Genes: A1UQ_RS07210 or A1UQ_RS07205

10. 2,3-dihydroxycinnamate dehydrogenase, EC 1.3.1.87
   cis-3-(3-carboxyethenyl)-3,5-cyclohexadiene-1,2-diol + NAD+ -> 2,3-dihydroxicinnamic acid + H+ + NADH  (cytosol)
   Genes: A1UQ_RS07195

11. 3-deoxy-D-arabino-heptulosonate 7-phosphate synthetase, EC 4.1.2.15
   D-Erythrose 4-phosphate + H2O + Phosphoenolpyruvate -> 2-Dehydro-3-deoxy-D-arabino-heptonate 7-phosphate + phosphate  (cytosol)
   Genes: unknown gene and (A1UQ_RS16425 or A1UQ_RS06905 or A1UQ_RS11550) and unknown gene

12. 3-dehydroquinate synthase, EC 4.2.3.4
   2-Dehydro-3-deoxy-D-arabino-heptonate 7-phosphate -> 3-Dehydroquinate + phosphate  (cytosol)
   Genes: A1UQ_RS03000 or WP_000439848.1

13. 3-dehydroquinate dehydratase, irreversible, EC 4.2.1.10
   3-Dehydroquinate -> 3-Dehydroshikimate + H2O  (cytosol)
   Genes: A1UQ_RS11605

14. shikimate dehydrogenase, EC 1.1.1.25
   3-Dehydroshikimate + H+ + NADPH <-> NADP+ + Shikimate  (cytosol)
   Genes: A1UQ_RS03540 or A1UQ_RS11610 or WP_000451243.1 or WP_000383469.1

15. shikimate:NAD+ 3-oxidoreductase
   NAD+ + Shikimate <-> 3-Dehydroshikimate + H+ + NADH  (cytosol)
   Genes: WP_000383469.1

16. shikimate kinase, EC 2.7.1.71
   ATP + Shikimate -> ADP + H+ + Shikimate 5-phosphate  (cytosol)
   Genes: 1182684.3.3979_1.peg

17. 3-phosphoshikimate 1-carboxyvinyltransferase, EC 2.5.1.19
   Phosphoenolpyruvate + Shikimate 5-phosphate <-> 5-O-(1-Carboxyvinyl)-3-phosphoshikimate + phosphate  (cytosol)
   Genes: 1182684.3.1371_6.peg

18. chorismate synthase, EC 4.2.3.5
   5-O-(1-Carboxyvinyl)-3-phosphoshikimate -> chorismate + phosphate  (cytosol)
   Genes: 1182684.3.2907.peg

19. chorismate mutase, EC 5.4.99.5
   chorismate -> Prephenate  (cytosol)
   Genes: 1182684.3.3155_10_13.peg or 1182684.3.3156_10_23.peg or 1182684.3.900_10.peg

20. L-arogenate aminotransferase
   L-Arogenate + 2-Oxoglutarate <-> L-glutamate + Prephenate  (cytosol)
   Genes: WP_001301395.1 or A1UQ_RS04520

21. Phenylalanine Transaminase, EC 2.6.1.1, 2.6.1.42, 2.6.1.5, 2.6.1.57, 2.6.1.58, 2.6.1.9
   2-Oxoglutarate + L-phenylalanine <-> L-glutamate + keto-phenylpyruvate  (cytosol)
   Genes: 1182684.3.1391_21.peg or 1182684.3.2553_20.peg or 1182684.3.336_21.peg or 1182684.3.55_16.peg

22. Phenylpyruvate:Oxygen Oxidoreductase (Hydroxylating, Decarboxylating), EC 1.13.11.27
   O2 + keto-phenylpyruvate -> 2-Hydroxyphenylacetate + CO2  (cytosol)
   Genes: A1UQ_RS20865 or A1UQ_RS20865

23. L-arogenate:2-oxoglutarate aminotransferase, EC 2.6.1.57
   L-Arogenate + Oxaloacetate <-> L-aspartate + Prephenate  (cytosol)
   Genes: 1182684.3.1391_21.peg or 1182684.3.2553_20.peg or 1182684.3.336_21.peg or 1182684.3.55_16.peg

24. prephenate dehydratase, EC 4.2.1.51
   H+ + Prephenate -> CO2 + H2O + keto-phenylpyruvate  (cytosol)
   Genes: 1182684.3.3155_10_13.peg

25. L-quinate:NADP+ 3-oxidoreductase
   NADP+ + Quinate <-> 3-Dehydroquinate + H+ + NADPH  (cytosol)
   Genes: WP_000383469.1

26. Quinate:NAD+ 5-oxidoreductase
   NAD+ + Quinate <-> 3-Dehydroquinate + H+ + NADH  (cytosol)
   Genes: WP_000383469.1

27. Melilotate 3-monooxygenase, EC 1.14.13.4
   H+ + Melilotate + NADH + O2 -> 3-(2,3-Dihydroxyphenyl)propanoate + H2O + NAD+  (cytosol)
   Genes: A1UQ_RS18155

28. L-Phenylalanine Carboxy-Lyase, EC 4.1.1.28, 4.1.1.53
   H+ + L-phenylalanine -> CO2 + 2-phenylethanamine  (cytosol)
   Genes: A1UQ_RS00255 or WP_001005586.1

29. Phenylpropanoate Dioxygenase, EC 1.14.12.19
   H+ + NADH + O2 + Phenylpropanoate -> cis-3-(3-carboxyethyl)-3,5-cyclohexadiene-1,2-diol + NAD+  (cytosol)
   Genes: A1UQ_RS07210 or A1UQ_RS07205 or (A1UQ_RS07200 and A1UQ_RS07190)

30. 2,3-dihydroxyphenylpropionate dehydrogenase, EC 1.3.1.87
   cis-3-(3-carboxyethyl)-3,5-cyclohexadiene-1,2-diol + NAD+ -> 3-(2,3-Dihydroxyphenyl)propanoate + H+ + NADH  (cytosol)
   Genes: A1UQ_RS07195

31. Phenylacetaldehyde:NAD+ Oxidoreductase Phenylalanine Metabolism Styrene Degradation, EC 1.2.1.5
   H2O + NAD+ + phenylacetaldehyde -> 2 H+ + NADH + phenylacetate  (cytosol)
   Genes: A1UQ_RS13265

32. Phenylacetate Coenzyme A Ligase, EC 6.2.1.30
   ATP + CoA + phenylacetate -> AMP + phenylacetyl-CoA(4-) + Diphosphate  (cytosol)
   Genes: A1UQ_RS13200

33. predicted multicomponent oxygenase/reductase subunit for phenylacetic acid degradation, EC 1.14.13.149
   H2O + O2 + phenylacetyl-CoA(4-) -> cis-dihydrodiol derivative of phenylacetyl-CoA  (cytosol)

34. Beta-ketoadipyl-CoA thiolase, EC 2.3.1.16
   CoA + cis-dihydrodiol derivative of phenylacetyl-CoA + H2O -> Acetyl-CoA + 3-hydroxyadipyl-CoA  (cytosol)

Subsystem: Phenylalanine metabolism